NCI_ADR_RES_Zielinski_2017_core (PhysiCelldFBA/dfba_sbml_models): Exchange and demand reactions
Organism: Homo sapiens
35 reactions.

Boundary reactions, extracellular space, leaves the system: L-Alanine; Citrate; CO2; L-Glutamate; Glycine; L-Lactate; Ornithine; Urea; L-Malate.

Boundary reactions, extracellular space, enters the system: L-Arginine; L-Asparagine; L-Aspartate; D-Glucose; L-Glutamine; L-Isoleucine; L-Leucine; L-Lysine; O2; L-Phenylalanine; L-Serine; L-Threonine; L-Tryptophan; L-Tyrosine; L-Valine.

Boundary reactions, extracellular space, both ways: Choline; Chloride; H+; H2O; potassium; Sodium; Ammonium; Phosphate; L-Proline.

Boundary reactions, cytosol, enters the system: Guanidinoacetate; Tyr-194 of apo-glycogenin protein (primer for glycogen synthesis).